Pseudomonas_aeruginosa_H5708_SEED_model (liaochen1988/Source_code_for_Pseudomonas_Metabolomics_Paper): Arginine and proline metabolism
Organism: Pseudomonas aeruginosa
35 reactions and 49 genes.
The model file names no subsystems; reactions are grouped by the subsystem or pathway that their identifiers have in BiGG, VMH, KEGG or MetaCyc, so a group may be only a fragment of its pathway.

1. trans-4-Hydroxy-L-proline 2-epimerase, EC 5.1.1.8
   trans-4-Hydroxy-L-proline ⇌ cis-4-Hydroxy-D-proline  (cytosol_0)
   Genes: fig|287.6619.peg.3942

2. cis-4-Hydroxy-D-proline:oxygen oxidoreductase (deaminating), EC 1.4.3.3
   O2 + cis-4-Hydroxy-D-proline → H2O2 + H+ + 1-Pyrroline-4-hydroxy-2-carboxylate  (cytosol_0)
   Genes: fig|287.6619.peg.3943

3. Creatinine iminohydrolase, EC 3.5.4.1, 3.5.4.21
   H2O + H+ + Creatinine ⇌ NH3 + N-Methylhydantoin  (cytosol_0)
   Genes: fig|287.6619.peg.937 or fig|287.6619.peg.944

4. 1-Pyrroline-4-hydroxy-2-carboxylate aminohydrolase (decyclizing), EC 3.5.4.22
   NH3 + 2,5-Dioxopentanoate → H2O + H+ + 1-Pyrroline-4-hydroxy-2-carboxylate  (cytosol_0)
   Genes: fig|287.6619.peg.3957 or fig|287.6619.peg.935

5. gamma-glutamyl-gamma aminobutyric acid dehydrogenase, EC 1.2.1.-
   H2O + NADP + gamma-glutamyl-gamma-butyraldehyde → NADPH + 2 H+ + gamma-Glutamyl-GABA  (cytosol_0)
   Genes: fig|287.6619.peg.1875

6. L-Arginine iminohydrolase, EC 3.5.3.6
   H2O + L-Arginine → NH3 + Citrulline  (cytosol_0)
   Genes: fig|287.6619.peg.5504 or fig|287.6619.peg.5504

7. 4-Guanidinobutanamide amidohydrolase, EC 3.5.1.4
   H2O + 4-Guanidinobutanamide → NH3 + 4-Guanidinobutanoate  (cytosol_0)
   Genes: fig|287.6619.peg.1622 or fig|287.6619.peg.1404 or fig|287.6619.peg.1199

8. 4-Guanidinobutanoate amidinohydrolase, EC 3.5.3.7
   H2O + 4-Guanidinobutanoate ⇌ Urea + GABA  (cytosol_0)
   Genes: fig|287.6619.peg.482

9. L Arginine 4 aminobutanoate amidinotransferase, EC 2.1.4.1
   L-Arginine + GABA ⇌ Ornithine + 4-Guanidinobutanoate  (cytosol_0)
   Genes: fig|287.6619.peg.2217

10. N2-Acetyl-L-ornithine:L-glutamate N-acetyltransferase, EC 2.3.1.35
   L-Glutamate + N-Acetylornithine ⇌ Ornithine + N-Acetyl-L-glutamate  (cytosol_0)
   Genes: fig|287.6619.peg.4677

11. L ornithine carboxy lyase putrescine forming, EC 4.1.1.17
   Ornithine + H+ → CO2 + Putrescine  (cytosol_0)
   Genes: fig|287.6619.peg.5618

12. L ornithine ammonia lyase cyclizing L proline forming, EC 4.3.1.12
   Ornithine ⇌ NH3 + L-Proline  (cytosol_0)
   Genes: fig|287.6619.peg.1132 or fig|287.6619.peg.5224

13. L-Proline:NADP+ 5-oxidoreductase, EC 1.5.1.2
   NADP + L-Proline ⇌ NADPH + 2 H+ + 1-Pyrroline-5-carboxylate  (cytosol_0)
   Genes: fig|287.6619.peg.436

14. L-Proline:NAD+ 5-oxidoreductase, EC 1.5.1.2
   NAD + L-Proline ⇌ NADH + 2 H+ + 1-Pyrroline-5-carboxylate  (cytosol_0)
   Genes: fig|287.6619.peg.436

15. proline racemase, EC 5.1.1.4
   L-Proline ⇌ D-Proline  (cytosol_0)
   Genes: fig|287.6619.peg.3942

16. D-Proline:oxygen oxidoreductase (deaminating), EC 1.4.3.3
   O2 + D-Proline → H2O2 + H+ + 1-Pyrroline-2-carboxylate  (cytosol_0)
   Genes: fig|287.6619.peg.3943

17. N2-Acetyl-L-ornithine amidohydrolase, EC 3.5.1.14, 3.5.1.16
   H2O + N-Acetylornithine ⇌ Acetate + Ornithine  (cytosol_0)
   Genes: fig|287.6619.peg.3568

18. Carbamoyl-phosphate:L-ornithine carbamoyltransferase, EC 2.1.3.3
   Ornithine + Carbamoylphosphate → Phosphate + H+ + Citrulline  (cytosol_0)
   Genes: fig|287.6619.peg.1469 or fig|287.6619.peg.5505

19. L arginine carboxy lyase agmatine forming, EC 4.1.1.19
   L-Arginine + H+ → CO2 + Agmatine  (cytosol_0)
   Genes: fig|287.6619.peg.5151

20. Agmatine iminohydrolase, EC 3.5.3.12
   H2O + Agmatine → NH3 + N-Carbamoylputrescine  (cytosol_0)
   Genes: fig|287.6619.peg.329 or fig|287.6619.peg.3989

21. carbamoyl-phosphate:N2-acetyl-L-ornithine carbamoyltransferase, EC 2.1.3.9
   Carbamoylphosphate + N-Acetylornithine → Phosphate + H+ + N-Acetyl-L-citrulline  (cytosol_0)
   Genes: fig|287.6619.peg.600

22. 4-Aminobutyraldehyde:NAD+ oxidoreductase, EC 1.2.1.3
   H2O + NADP + 4-Aminobutanal → NADPH + 2 H+ + GABA  (cytosol_0)
   Genes: fig|287.6619.peg.228 or fig|287.6619.peg.3192 or fig|287.6619.peg.3042 or fig|287.6619.peg.5653 or fig|287.6619.peg.802 or fig|287.6619.peg.968 or fig|287.6619.peg.407 or fig|287.6619.peg.3043

23. 4-aminobutanal:NAD+ 1-oxidoreductase, EC 1.2.1.-, 1.2.1.19, 1.2.1.3
   H2O + NAD + 4-Aminobutanal → NADH + 2 H+ + GABA  (cytosol_0)
   Genes: (fig|287.6619.peg.3043 or fig|287.6619.peg.407 or fig|287.6619.peg.968 or fig|287.6619.peg.802 or fig|287.6619.peg.3042 or fig|287.6619.peg.5653 or fig|287.6619.peg.228 or fig|287.6619.peg.3192) or fig|287.6619.peg.2925 or fig|287.6619.peg.1875

24. rxn05126, EC 1.2.1.-
   H2O + NAD + gamma-glutamyl-gamma-butyraldehyde → NADH + 2 H+ + gamma-Glutamyl-GABA  (cytosol_0)
   Genes: fig|287.6619.peg.1875

25. N2-succinyl-L-arginine iminohydrolase (decarboxylating), EC 2.6.1.69, 3.5.3.23
   2 H2O + 2 H+ + N2-Succinyl-L-arginine → CO2 + 2 NH3 + N2-Succinyl-L-ornithine  (cytosol_0)
   Genes: fig|287.6619.peg.4324 or fig|287.6619.peg.5504

26. N2-succinyl-L-ornithine:2-oxoglutarate 5-aminotransferase, EC 2.6.1.13, 2.6.1.81
   2-Oxoglutarate + N2-Succinyl-L-ornithine ⇌ L-Glutamate + N-Succinyl-L-glutamate 5-semialdehyde  (cytosol_0)
   Genes: fig|287.6619.peg.4328

27. ATP:L-glutamate 5-phosphotransferase, EC 2.7.2.11
   ATP + L-Glutamate ⇌ ADP + L-Glutamyl 5-phosphate  (cytosol_0)
   Genes: fig|287.6619.peg.4845

28. L glutamate 5 semialdehyde NADP 5 oxidoreductase phosphorylating, EC 1.2.1.41
   NADPH + H+ + L-Glutamyl 5-phosphate → NADP + Phosphate + L-Glutamate5-semialdehyde  (cytosol_0)
   Genes: fig|287.6619.peg.983

29. L-glutamate 5-semialdehyde dehydratase (spontaneous)
   L-Glutamate5-semialdehyde → H2O + H+ + 1-Pyrroline-5-carboxylate  (cytosol_0)
   Genes: unknown gene

30. L-Glutamate 5-semialdehyde:NAD+ oxidoreductase, EC 1.2.1.88, 1.5.1.12
   H2O + NAD + L-Glutamate5-semialdehyde → NADH + L-Glutamate + 2 H+  (cytosol_0)
   Genes: fig|287.6619.peg.4446

31. Acetyl-CoA:L-glutamate N-acetyltransferase, EC 2.3.1.1
   Acetyl-CoA + L-Glutamate → CoA + H+ + N-Acetyl-L-glutamate  (cytosol_0)
   Genes: fig|287.6619.peg.5541 or fig|287.6619.peg.4677

32. N-succinyl-L-glutamate amidohydrolase, EC 3.5.1.96
   H2O + N-Succinyl-L-glutamate ⇌ L-Glutamate + Succinate  (cytosol_0)
   Genes: fig|287.6619.peg.4322 or fig|287.6619.peg.4322

33. N-succinyl-L-glutamate 5-semialdehyde:NAD+ oxidoreductase, EC 1.2.1.-, 1.2.1.71
   H2O + NAD + N-Succinyl-L-glutamate 5-semialdehyde → NADH + 2 H+ + N-Succinyl-L-glutamate  (cytosol_0)
   Genes: fig|287.6619.peg.4325

34. N acetyl L glutamate 5 semialdehyde NADP 5 oxidoreductase phosphrylating, EC 1.2.1.38
   NADPH + H+ + n-acetylglutamyl-phosphate → NADP + Phosphate + 2-Acetamido-5-oxopentanoate  (cytosol_0)
   Genes: fig|287.6619.peg.703

35. Urea-1-carboxylate amidohydrolase, EC 3.5.1.54
   H2O + 3 H+ + Allophanate → 2 CO2 + 2 NH3  (cytosol_0)
   Genes: (fig|287.6619.peg.4786 or fig|287.6619.peg.3062 or fig|287.6619.peg.543) and (fig|287.6619.peg.3061 or fig|287.6619.peg.542 or fig|287.6619.peg.4787)